One subsystem of OSuccModel (HelgeMonsson/MasterThesis), a genome-scale metabolic model of Escherichia coli str. K-12 substr. MG1655: 20 reactions and 26 genes.
The model file names no subsystems; reactions are grouped by the subsystem or pathway that their identifiers have in BiGG, VMH, KEGG or MetaCyc, so a group may be only a fragment of its pathway.

1. Aspartate kinase, EC 2.7.2.4
   L-Aspartate + ATP ⇌ 4-Phospho-L-aspartate + ADP  (cytosol)
   Genes: thrA [b0002] or metL [b3940] or lysC [b4024]

2. Aspartate-semialdehyde dehydrogenase, EC 1.2.1.11
   L-Aspartate 4-semialdehyde + NADP+ + Phosphate ⇌ 4-Phospho-L-aspartate + H+ + NADPH  (cytosol)
   Genes: asd [b3433]

3. L-allo-threonine dehydrogenase, EC 1.1.1.381
   L-Allo-threonine + NADP+ ⇌ L-2-Amino-3-oxobutanoate + H+ + NADPH  (cytosol)
   Genes: ydfG [b1539]

4. L-2-amino-3-oxobutanoate decarboxylation (spontaneous), EC 1.1.1.381
   L-2-Amino-3-oxobutanoate + H+ → Aminoacetone + CO2  (cytosol)
   Genes: none (spontaneous)

5. Aminopropanol dehydrogenase reversible, EC 1.1.1.75, 2.3.1.37
   Aminoacetone + H+ + NADH ⇌ 1-Aminopropan-2-ol + NAD+  (cytosol)
   Genes: gldA [b3945]

6. Homoserine dehydrogenase (NADPH), EC 1.1.1.3
   L-Homoserine + NADP+ ⇌ L-Aspartate 4-semialdehyde + H+ + NADPH  (cytosol)
   Genes: metL [b3940] or thrA [b0002]

7. Dihydrodipicolinate synthase
   L-Aspartate 4-semialdehyde + Pyruvate → 2,3-Dihydrodipicolinate + 2 H2O + H+  (cytosol)
   Genes: dapA [b2478]

8. Dihydrodipicolinate reductase (NADPH), EC 1.3.1.26
   2,3-Dihydrodipicolinate + H+ + NADPH → NADP+ + 2,3,4,5-Tetrahydrodipicolinate  (cytosol)
   Genes: dapB [b0031]

9. Tetrahydrodipicolinate succinylase, EC 2.3.1.117
   H2O + Succinyl-CoA + 2,3,4,5-Tetrahydrodipicolinate → CoA + N-Succinyl-2-L-amino-6-oxoheptanedioate  (cytosol)
   Genes: dapD [b0166]

10. Succinyldiaminopimelate transaminase, EC 2.6.1.17
   2-Oxoglutarate + N-Succinyl-LL-2,6-diaminoheptanedioate ⇌ L-Glutamate + N-Succinyl-2-L-amino-6-oxoheptanedioate  (cytosol)
   Genes: argD [b3359] or puuE [b1302] or astC [b1748] or gabT [b2662] or serC [b0907]

11. Homoserine kinase, EC 2.7.1.39
   ATP + L-Homoserine → ADP + H+ + O-Phospho-L-homoserine  (cytosol)
   Genes: thrB [b0003]

12. Threonine synthase, EC 4.2.3.1
   H2O + O-Phospho-L-homoserine → Phosphate + L-Threonine  (cytosol)
   Genes: thrC [b0004]

13. Threonine aldolase, EC 4.1.2.48, 4.1.2.5
   L-Threonine → Acetaldehyde + Glycine  (cytosol)
   Genes: glyA [b2551] or ltaE [b0870]

14. Phospho-L-threonine phosphatase (periplasmic), EC 3.1.3
   H2O + L-Threonine O-3-phosphate → Phosphate + L-Threonine  (periplasm)
   Genes: aphA [b4055] or phoA [b0383]

15. Succinyl-diaminopimelate desuccinylase, EC 3.5.1.18
   H2O + N-Succinyl-LL-2,6-diaminoheptanedioate → LL-2,6-Diaminoheptanedioate + Succinate  (cytosol)
   Genes: dapE [b2472]

16. Diaminopimelate epimerase, EC 5.1.1.7
   LL-2,6-Diaminoheptanedioate ⇌ Meso-2,6-Diaminoheptanedioate  (cytosol)
   Genes: dapF [b3809]

17. Diaminopimelate decarboxylase, EC 4.1.1.20
   Meso-2,6-Diaminoheptanedioate + H+ → CO2 + L-Lysine  (cytosol)
   Genes: lysA [b2838]

18. Lysine 2,3-aminomutase, EC 5.4.3.2
   L-Lysine ⇌ (3S)-3,6-Diaminohexanoate  (cytosol)
   Genes: epmB [b4146]

19. Lysine decarboxylase, EC 4.1.1.18
   H+ + L-Lysine → 1,5-Diaminopentane + CO2  (cytosol)
   Genes: ldcC [b0186] or cadA [b4131]

20. L-allo-Threonine Aldolase
   L-Allo-threonine → Acetaldehyde + Glycine  (cytosol)
   Genes: glyA [b2551] or ltaE [b0870]

Genes: gldA, asd, thrA, metL, lysC, ydfG, lysA, dapF, dapB, dapA, thrB, epmB, ldcC, cadA, aphA, phoA, dapE, argD, puuE, astC, gabT, serC, dapD, glyA, ltaE, thrC

Subsystem: Threonine and Lysine Metabolism